filtered-Reactions.tbl (DriesClose/Validation-PaRMMoSaHN): Entner-Doudoroff pathway III (semi-phosphorylative)
Organism: an organism or community that the file does not name
12 reactions and 5 genes.

reaction | equation | compartment | EC | gene rule | PMID
rxn00459_c0: 2-phospho-D-glycerate hydro-lyase (phosphoenolpyruvate-forming) | 2-Phospho-D-glycerate <=> H2O + Phosphoenolpyruvate | cytosol | 4.2.1.11 | KMAKEL_01770 or KMAKEL_20325 | -
rxn00148_c0: ATP:pyruvate 2-O-phosphotransferase | H+ + ADP + Phosphoenolpyruvate => Pyruvate + ATP | cytosol | 2.7.1.40 | KMAKEL_13510 | -
rxn00304_c0: GTP:pyruvate 2-O-phosphotransferase | H+ + Phosphoenolpyruvate + GDP => Pyruvate + GTP | cytosol | 2.7.1.40 | KMAKEL_13510 | -
rxn00411_c0: CTP:pyruvate 2-O-phosphotransferase | H+ + Phosphoenolpyruvate + CDP => Pyruvate + CTP | cytosol | 2.7.1.40 | KMAKEL_13510 | -
rxn00460_c0: UTP:pyruvate 2-O-phosphotransferase | H+ + UDP + Phosphoenolpyruvate => Pyruvate + UTP | cytosol | 2.7.1.40 | KMAKEL_13510 | -
rxn00517_c0: ITP:pyruvate 2-O-phosphotransferase | H+ + Phosphoenolpyruvate + IDP => Pyruvate + ITP | cytosol | 2.7.1.40 | KMAKEL_13510 | -
rxn00840_c0: dATP:pyruvate 2-O-phosphotransferase | H+ + Phosphoenolpyruvate + dADP => Pyruvate + dATP | cytosol | 2.7.1.40 | KMAKEL_13510 | -
rxn01354_c0: dGTP:pyruvate 2-O-phosphotransferase | H+ + Phosphoenolpyruvate + dGDP => Pyruvate + dGTP | cytosol | 2.7.1.40 | KMAKEL_13510 | -
rxn01667_c0: NTP:pyruvate O2-phosphotransferase | H+ + Phosphoenolpyruvate + NDP => Pyruvate + NTP | cytosol | 2.7.1.40 | KMAKEL_13510 | -
rxn01106_c0: 2-Phospho-D-glycerate 2,3-phosphomutase | 2-Phospho-D-glycerate <=> 3-Phosphoglycerate | cytosol | 5.4.2.12 | KMAKEL_15750 | -
rxn01121_c0: D-gluconate hydro-lyase (2-dehydro-3-deoxy-D-gluconate-forming) | GLCN => H2O + 2-keto-3-deoxygluconate | cytosol | 4.2.1.140, 4.2.1.39 | KMAKEL_18090 | -
rxn02936_c0: 3-Phospho-D-erythronate hydro-lyase | 3-Phospho-D-erythronate <=> H2O + Phosphoenol-4-deoxy-3-tetrulosonate | cytosol | 4.2.1.11 | KMAKEL_01770 or KMAKEL_20325 | -

Genes: KMAKEL_13510, KMAKEL_01770, KMAKEL_20325, KMAKEL_15750, KMAKEL_18090